KBase model GCF_000219805.1: Amino sugar and nucleotide sugar metabolism
Organism: Weissella koreensis KACC 15510
10 reactions and 8 genes.
The model file names no subsystems; reactions are grouped by the subsystem or pathway that their identifiers have in BiGG, VMH, KEGG or MetaCyc, so a group may be only a fragment of its pathway.

1. N-Acetyl-D-glucosamine-6-phosphate amidohydrolase, EC 3.5.1.25
   H2O + N-Acetyl-D-glucosamine 6-phosphate <=> Acetate + D-Glucosamine phosphate  (cytosol)
   Genes: nagA

2. D-glucosamine-6-phosphate aminohydrolase (ketol isomerizing), EC 3.5.99.6
   H2O + D-Glucosamine phosphate => NH3 + D-fructose-6-phosphate  (cytosol)
   Genes: WKK_RS01300

3. D-Glucosamine 1-phosphate 1,6-phosphomutase, EC 5.4.2.10
   D-Glucosamine1-phosphate <=> D-Glucosamine phosphate  (cytosol)
   Genes: glmM

4. UDP-N-acetylmuramate:NADP+ oxidoreductase, EC 1.1.1.158, 1.3.1.98
   NADP + UDP-MurNAc <=> NADPH + H+ + UDP-N-acetylglucosamine enolpyruvate  (cytosol)
   Genes: murB

5. Phosphoenolpyruvate:UDP-N-acetyl-D-glucosamine 1-carboxyvinyl-transferase, EC 2.5.1.7
   UDP-N-acetylglucosamine + Phosphoenolpyruvate <=> Phosphate + UDP-N-acetylglucosamine enolpyruvate  (cytosol)
   Genes: WKK_RS02390

6. Acetyl-CoA:D-glucosamine-1-phosphate N-acetyltransferase, EC 2.3.1.157
   Acetyl-CoA + D-Glucosamine1-phosphate => CoA + H+ + N-Acetyl-D-glucosamine1-phosphate  (cytosol)
   Genes: glmU

7. UTP:N-acetyl-alpha-D-glucosamine-1-phosphate uridylyltransferase, EC 2.7.7.23
   UTP + N-Acetyl-D-glucosamine1-phosphate <=> PPi + UDP-N-acetylglucosamine  (cytosol)
   Genes: glmU

8. UDP-N-acetyl-D-glucosamine 2-epimerase, EC 3.2.1.183, 5.1.3.14
   H2O + UDP-N-acetylglucosamine => UDP + N-Acetyl-D-mannosamine  (cytosol)
   Genes: wecB and wecB

9. UDP-N-acetyl-D-glucosamine 4-epimerase, EC 5.1.3.2, 5.1.3.7
   UDP-N-acetylglucosamine <=> UDP-N-acetyl-D-galactosamine  (cytosol)
   Genes: galE

10. UDP-N-acetyl-D-glucosamine 2-epimerase, EC 5.1.3.14
   UDP-N-acetylglucosamine <=> UDP-N-acetyl-D-mannosamine  (cytosol)
   Genes: wecB and wecB

Genes: wecB, galE, nagA, WKK_RS01300, murB, WKK_RS02390, glmU, glmM